Cardiolipin Biosynthesis CL(a-13:0/a-15:0/a-25:0/i-19:0)[rac] (SMP0360125)

Organism: Homo sapiens
Category: Metabolite Pathway / Metabolic

Description
Cardiolipin (CL) is an important component of the inner mitochondrial membrane where it constitutes about 20% of the total lipid composition. It is essential for the optimal function of numerous enzymes that are involved in mitochondrial energy metabolism (Wikipedia). Cardiolipin biosynthesis occurs mainly in the mitochondria, but there also exists an alternative synthesis route for CDP-diacylglycerol that takes place in the endoplasmic reticulum. This second route may supplement this pathway. All membrane-localized enzymes are coloured dark green in the image. First, dihydroxyacetone phosphate (or glycerone phosphate) from glycolysis is used by the cytosolic enzyme glycerol-3-phosphate dehydrogenase [NAD(+)] to synthesize sn-glycerol 3-phosphate. Second, the mitochondrial outer membrane enzyme glycerol-3-phosphate acyltransferase esterifies an acyl-group to the sn-1 position of sn-glycerol 3-phosphate to form 1-acyl-sn-glycerol 3-phosphate (lysophosphatidic acid or LPA). Third, the enzyme 1-acyl-sn-glycerol-3-phosphate acyltransferase converts LPA into phosphatidic acid (PA or 1,2-diacyl-sn-glycerol 3-phosphate) by esterifying an acyl-group to the sn-2 position of the glycerol backbone. PA is then transferred to the inner mitochondrial membrane to continue cardiolipin synthesis. Fourth, magnesium-dependent phosphatidate cytidylyltransferase catalyzes the conversion of PA into CDP-diacylglycerol. Fifth, CDP-diacylglycerol--glycerol-3-phosphate 3-phosphatidyltransferase synthesizes phosphatidylglycerophosphate (PGP). Sixth, phosphatidylglycerophosphatase and protein-tyrosine phosphatase dephosphorylates PGP to form phosphatidylglycerol (PG). Last, cardiolipin synthase catalyzes the synthesis of cardiolipin by transferring a phosphatidyl group from a second CDP-diacylglycerol to PG. It requires a divalent metal cation cofactor.

Reactions among these elements
1. Dihydroxyacetone phosphate + NADH => Glycerol 3-phosphate + NAD; catalysed by Glycerol-3-phosphate dehydrogenase [NAD(+)], cytoplasmic (GPD1)
2. Anteisotridecanoyl-CoA + Glycerol 3-phosphate => Coenzyme A + LysoPA(a-13:0/0:0); catalysed by Glycerol-3-phosphate acyltransferase (GPAM)
3. LysoPA(a-13:0/0:0) + Anteisopentadecanoyl-CoA => PA(a-13:0/a-15:0) + Coenzyme A; catalysed by 1-Acyl-sn-glycerol-3-phosphate acyltransferase epsilon (AGPAT5)
4. Cytidine triphosphate + PA(a-13:0/a-15:0) => Pyrophosphate + CDP-DG(a-13:0/a-15:0); catalysed by Phosphatidate cytidylyltransferase 2 (CDS2)
5. CDP-DG(a-13:0/a-15:0) + Glycerol 3-phosphate => PGP(a-13:0/a-15:0) + Cytidine monophosphate; catalysed by CDP-diacylglycerol--glycerol-3-phosphate 3-phosphatidyltransferase, mitochondrial (PGS1)

Proteins
Glycerol-3-phosphate dehydrogenase [NAD(+)], cytoplasmic (GPD1, P21695); 1-Acyl-sn-glycerol-3-phosphate acyltransferase epsilon (AGPAT5, Q9NUQ2); Phosphatidate cytidylyltransferase 2 (CDS2, O95674); CDP-diacylglycerol--glycerol-3-phosphate 3-phosphatidyltransferase, mitochondrial (PGS1, Q32NB8); Phosphatidylglycerophosphatase and protein-tyrosine phosphatase 1 (PTPMT1, Q8WUK0); Cardiolipin synthase (CRLS1, Q9UJA2); Glycerol-3-phosphate acyltransferase

Genes in the diagram
GPAM

Metabolites
Anteisopentadecanoyl-CoA; Anteisotridecanoyl-CoA; CDP-DG(a-13:0/a-15:0); CDP-DG(a-25:0/i-19:0); Coenzyme A; Cytidine monophosphate; Cytidine triphosphate; Dihydroxyacetone phosphate; Glycerol 3-phosphate; Hydrogen Ion; LysoPA(a-13:0/0:0); NAD; NADH; PA(a-13:0/a-15:0); PG(16:0/16:0); PGP(a-13:0/a-15:0); Phosphate; Pyrophosphate; Water

References
PMID 16678169, PMID 21173190, PMID 22409430, PMID 18238778, PMID 16460752, PMID 24549054, PMID 7772607, PMID 14702039, PMID 17974005